EMBL GEMs Lactobacillus gastricus DSM 16045: Pyrimidine metabolism
Organism: Lactobacillus gastricus DSM 16045
4 reactions and 3 genes.
The model file names no subsystems; reactions are grouped by the subsystem or pathway that their identifiers have in BiGG, VMH, KEGG or MetaCyc, so a group may be only a fragment of its pathway.

1. DCMP deaminase, EC 3.5.4.12
   DCMP + H+ + H2O ⇌ DUMP + Ammonium  (cytosol)
   Genes: WP_007122781.1

2. Pyrimidine-nucleoside phosphorylase (cytosine), EC 2.4.2.2
   Cytosine + Alpha-D-Ribose 1-phosphate → Cytidine + Phosphate  (cytosol)
   Genes: WP_056937475.1

3. ITP:cytidine 5'-phosphotransferase, EC 2.7.1.48
   Cytidine + ITP → CMP + H+ + IDP  (cytosol)
   Genes: WP_007121733.1

4. Uridine kinase (ITP:Uridine), EC 2.7.1.48
   ITP + Uridine → H+ + IDP + UMP  (cytosol)
   Genes: WP_007121733.1